Delftia acidovorans SPH-1 (cgj-tang/MAMBO_MCMC_run): Purine and Pyrimidine Biosynthesis
Organism: Delftia acidovorans
21 reactions and 28 genes.
The model file names no subsystems; reactions are grouped by the subsystem or pathway that their identifiers have in BiGG, VMH, KEGG or MetaCyc, so a group may be only a fragment of its pathway.

1. aspartate carbamoyltransferase (ASPCT), EC 2.1.3.2
   L-aspartate(1-) + Carbamoyl phosphate -> N-Carbamoyl-L-aspartate + H+ + phosphate  (cytosol)
   Genes: 398578.3.peg.1578 [g276]

2. dihydroorotase (DHORTS), EC 3.5.2.3
   (S)-dihydroorotate + H2O <-> N-Carbamoyl-L-aspartate + H+  (cytosol)
   Genes: 398578.3.peg.1382 [g461] or 398578.3.peg.1579 [g462]

3. CTP synthase (glutamine) (CTPS2), EC 6.3.4.2
   ATP + L-glutamine + H2O + UTP -> ADP + CTP + L-glutamate(1-) + 2 H+ + phosphate  (cytosol)
   Genes: 398578.3.peg.5087 [g393]

4. dihydoorotic acid dehydrogenase (quinone8) (DHORD2), EC 1.3.5.2
   (S)-dihydroorotate + Ubiquinone-8 -> Orotate + Ubiquinol-8  (cytosol)
   Genes: 398578.3.peg.3972 [g460]

5. dihydroorotic acid (menaquinone-8) (DHORD5), EC 1.3.5.2
   (S)-dihydroorotate + Menaquinone 8 -> Menaquinol 8 + Orotate  (cytosol)
   Genes: 398578.3.peg.3972 [g460]

6. GAR transformylase-T (GART), EC 2.1.2.-
   ATP + Formate + N1-(5-Phospho-D-ribosyl)glycinamide -> ADP + N2-Formyl-N1-(5-phospho-D-ribosyl)glycinamide + H+ + phosphate  (cytosol)
   Genes: g.1274.peg.4838 [g610]

7. phosphoribosylformylglycinamidine synthase (PRFGS), EC 1.1.1.21
   ATP + N2-Formyl-N1-(5-phospho-D-ribosyl)glycinamide + L-glutamine + H2O -> ADP + 2-(Formamido)-N1-(5-phospho-D-ribosyl)acetamidine + L-glutamate(1-) + H+ + phosphate  (cytosol)
   Genes: 398578.3.peg.4833 [g1027]

8. phosphoribosylaminoimidazole synthase (PRAIS), EC 6.3.3.1
   ATP + 2-(Formamido)-N1-(5-phospho-D-ribosyl)acetamidine -> ADP + 5-amino-1-(5-phospho-D-ribosyl)imidazole + 2 H+ + phosphate  (cytosol)
   Genes: 398578.3.peg.2178 [g1020]

9. glutamine phosphoribosyldiphosphate amidotransferase (GLUPRT), EC 2.4.2.14
   L-glutamine + H2O + 5-Phospho-alpha-D-ribose 1-diphosphate -> L-glutamate(1-) + Diphosphate + 5-Phospho-beta-D-ribosylamine  (cytosol)
   Genes: 398578.3.peg.4751 [g639]

10. orotidine-5'-phosphate decarboxylase (OMPDC), EC 4.1.1.23
   H+ + Orotidine 5'-phosphate -> CO2 + UMP  (cytosol)
   Genes: 398578.3.peg.823 [g937]

11. phosphoribosylaminoimidazolesuccinocarboxamide synthase (PRASCSi), EC 6.3.2.6
   5-amino-1-(5-phospho-D-ribosyl)imidazole-4-carboxylate + L-aspartate(1-) + ATP -> (S)-2-[5-Amino-1-(5-phospho-D-ribosyl)imidazole-4-carboxamido]succinate + ADP + H+ + phosphate  (cytosol)
   Genes: 398578.3.peg.998 [g1023]

12. adenylosuccinate lyase (ADSL2r), EC 4.3.2.2
   (S)-2-[5-Amino-1-(5-phospho-D-ribosyl)imidazole-4-carboxamido]succinate <-> 5-Amino-1-(5-Phospho-D-ribosyl)imidazole-4-carboxamide + Fumarate  (cytosol)
   Genes: 398578.3.peg.851 [g206]

13. phosphoribosylaminoimidazolecarboxamide formyltransferase (AICART), EC 2.1.2.3
   10-Formyltetrahydrofolate + 5-Amino-1-(5-Phospho-D-ribosyl)imidazole-4-carboxamide <-> 5-Formamido-1-(5-phospho-D-ribosyl)imidazole-4-carboxamide + 5,6,7,8-Tetrahydrofolate  (cytosol)
   Genes: 398578.3.peg.1561 [g219]

14. IMP cyclohydrolase (IMPC), EC 3.5.4.10
   H2O + IMP <-> 5-Formamido-1-(5-phospho-D-ribosyl)imidazole-4-carboxamide  (cytosol)
   Genes: 398578.3.peg.1561 [g219]

15. adenylsuccinate lyase (ADSL1r), EC 4.3.2.2
   N6-(1,2-Dicarboxyethyl)-AMP <-> AMP + Fumarate  (cytosol)
   Genes: 398578.3.peg.851 [g206]

16. yUMP synthetase (YUMPS), EC 4.2.1.70
   alpha-D-Ribose 5-phosphate + uracil <-> H2O + Pseudouridine 5-phosphate  (cytosol)
   Genes: ((g.1274.peg.752 [g1183] or g.1274.peg.401 [g1184] or g.1274.peg.4072 [g1185]) and g.1274.peg.2499 [g1186]) or (g.1274.peg.1515 [g1187] and g.1274.peg.3012 [g1188] and g.1274.peg.4261 [g1189] and g.1274.peg.1801 [g1190] and g.1274.peg.4709 [g1191] and g.1274.peg.4627 [g1192])

17. adenylosuccinate synthase (ADSS), EC 6.3.4.4
   L-aspartate(1-) + GTP + IMP -> N6-(1,2-Dicarboxyethyl)-AMP + GDP + 2 H+ + phosphate  (cytosol)
   Genes: 398578.3.peg.4991 [g207]

18. guanylate kinase (GMPdATP) (GK2), EC 2.7.4.8
   dATP + GMP <-> dADP + GDP  (cytosol)
   Genes: g.1274.peg.1571 [g443]

19. GMP reductase (GMPR), EC 1.7.1.7
   GMP + 2 H+ + NADPH -> IMP + NADP+ + Ammonium  (cytosol)
   Genes: g.1274.peg.4047 [g669]

20. IMP dehydrogenase (IMPD), EC 1.1.1.205
   H2O + IMP + NAD+ -> H+ + NADH + Xanthosine 5'-phosphate  (cytosol)
   Genes: 398578.3.peg.2999 [g790]

21. GMP synthase (GMPS2), EC 6.3.5.2
   ATP + L-glutamine + H2O + Xanthosine 5'-phosphate -> AMP + L-glutamate(1-) + GMP + 2 H+ + Diphosphate  (cytosol)
   Genes: 398578.3.peg.3004 [g670]